One subsystem of AGORA2 Klebsiella pneumoniae JH1, a genome-scale metabolic model of Klebsiella pneumoniae JH1, version 2.01: 5 reactions and 5 genes.
Reactions are grouped by the subsystem they have in other AGORA2 strains.

- 4-Hydroxymethylsalicylate + 2 H+ + NADH + O2 => 4-Hydroxymethylcatechol + CO2 + H2O + NAD+ in the cytoplasm. salicylate,NADH:oxygen oxidoreductase (EC 1.14.13.1), encoded by JH1_RS0110610.
- 2 H+ + m-Cresotic acid + NADH + O2 => 4-Methylcatechol + CO2 + H2O + NAD+ in the cytoplasm. salicylate,NADH:oxygen oxidoreductase (EC 1.14.13.1), encoded by JH1_RS0110610.
- 2-Methylnaphthalene + Fumarate => Naphthyl-2-methyl-succinic acid in the cytoplasm. Spore photoproduct lyase (EC 4.1.99.-), encoded by WP_004185664.1.
- Naphthyl-2-methyl-succinic acid + Succinyl-CoA <=> Naphthyl-2-methyl-succinyl-CoA + Succinate in the cytoplasm. Acetyl-CoA:acetoacetyl-CoA transferase, alpha subunit (EC 2.8.3.8) (EC 2.8.3.-), encoded by (JH1_RS0110780 or JH1_RS0106770) and (JH1_RS0110780 or JH1_RS0106775).
- 3-Methylsalicylate + 2 H+ + NADH + O2 => 3-Methylcatechol + CO2 + H2O + NAD+ in the cytoplasm. salicylate,NADH:oxygen oxidoreductase (EC 1.14.13.1), encoded by JH1_RS0110610.

Subsystem: Naphthalene degradation